Metabolic pathways - Tepidibacter hydrothermalis (part 1 of 6)
KEGG pathway thyr01100
Organism: Tepidibacter hydrothermalis (Prokaryotes > Bacteria > Clostridia > Tepidibacter)
Genes are placed on KEGG's reference pathway by orthology. The organism may not use every step.
Class: Pathway map

[Fatty acid biosynthesis, elongation (module M00083, complete in this genome)]
Step 1: Acetyl-[acyl-carrier protein] + Malonyl-[acyl-carrier protein] <=> Acetoacetyl-[acp]. Acetyl-[acyl-carrier protein] + Malonyl-[acyl-carrier protein] <=> Acetoacetyl-[acp] + CO2 + Acyl-carrier protein (R04355, EC 2.3.1.179). Catalysed by 3-oxoacyl-[acyl-carrier-protein] synthase II: fabF (P4S50_11780).
Step 2: Acetoacetyl-[acp] <=> (3R)-3-Hydroxybutanoyl-[acyl-carrier protein]. (3R)-3-Hydroxybutanoyl-[acyl-carrier protein] + NADP+ <=> Acetoacetyl-[acp] + NADPH + H+ (R04533, EC 1.1.1.100). Catalysed by 3-oxoacyl-[acyl-carrier protein] reductase: fabG (P4S50_11790).
Step 3: (3R)-3-Hydroxybutanoyl-[acyl-carrier protein] <=> But-2-enoyl-[acyl-carrier protein]. (3R)-3-Hydroxybutanoyl-[acyl-carrier protein] <=> But-2-enoyl-[acyl-carrier protein] + H2O (R04428, EC 4.2.1.59). Catalysed by 3-hydroxyacyl-[acyl-carrier-protein] dehydratase: fabZ (P4S50_17015).
Step 4: But-2-enoyl-[acyl-carrier protein] <=> Butyryl-[acp]. Butyryl-[acp] + NAD+ <=> But-2-enoyl-[acyl-carrier protein] + NADH + H+ (R04429, EC 1.3.1.9). Catalysed by enoyl-[acyl-carrier protein] reductase II: fabK (P4S50_11800).
Step 5: Butyryl-[acp] + Malonyl-[acyl-carrier protein] <=> 3-Oxohexanoyl-[acp]. Butyryl-[acp] + Malonyl-[acyl-carrier protein] <=> 3-Oxohexanoyl-[acp] + CO2 + Acyl-carrier protein (R04952, EC 2.3.1.179). Catalysed by 3-oxoacyl-[acyl-carrier-protein] synthase II: fabF.
Step 6: 3-Oxohexanoyl-[acp] <=> (3R)-3-Hydroxyhexanoyl-[acyl-carrier protein]. (3R)-3-Hydroxyhexanoyl-[acyl-carrier protein] + NADP+ <=> 3-Oxohexanoyl-[acp] + NADPH + H+ (R04953, EC 1.1.1.100). Catalysed by 3-oxoacyl-[acyl-carrier protein] reductase: fabG.
Step 7: (3R)-3-Hydroxyhexanoyl-[acyl-carrier protein] <=> trans-Hex-2-enoyl-[acp]. (3R)-3-Hydroxyhexanoyl-[acyl-carrier protein] <=> trans-Hex-2-enoyl-[acp] + H2O (R04954, EC 4.2.1.59). Catalysed by 3-hydroxyacyl-[acyl-carrier-protein] dehydratase: fabZ.
Step 8: trans-Hex-2-enoyl-[acp] <=> Hexanoyl-[acp]. Hexanoyl-[acp] + NAD+ <=> trans-Hex-2-enoyl-[acp] + NADH + H+ (R04955, EC 1.3.1.9). Catalysed by enoyl-[acyl-carrier protein] reductase II: fabK.
Step 9: Hexanoyl-[acp] + Malonyl-[acyl-carrier protein] <=> 3-Oxooctanoyl-[acp]. Hexanoyl-[acp] + Malonyl-[acyl-carrier protein] <=> 3-Oxooctanoyl-[acp] + CO2 + Acyl-carrier protein (R04957, EC 2.3.1.179). Catalysed by 3-oxoacyl-[acyl-carrier-protein] synthase II: fabF.
Step 10: 3-Oxooctanoyl-[acp] <=> (3R)-3-Hydroxyoctanoyl-[acyl-carrier protein]. (3R)-3-Hydroxyoctanoyl-[acyl-carrier protein] + NADP+ <=> 3-Oxooctanoyl-[acp] + NADPH + H+ (R04536, EC 1.1.1.100). Catalysed by 3-oxoacyl-[acyl-carrier protein] reductase: fabG.
Step 11: (3R)-3-Hydroxyoctanoyl-[acyl-carrier protein] <=> trans-Oct-2-enoyl-[acp]. (3R)-3-Hydroxyoctanoyl-[acyl-carrier protein] <=> trans-Oct-2-enoyl-[acp] + H2O (R04537, EC 4.2.1.59). Catalysed by 3-hydroxyacyl-[acyl-carrier-protein] dehydratase: fabZ.
Step 12: trans-Oct-2-enoyl-[acp] <=> Octanoyl-[acp]. Octanoyl-[acp] + NAD+ <=> trans-Oct-2-enoyl-[acp] + NADH + H+ (R04958, EC 1.3.1.9). Catalysed by enoyl-[acyl-carrier protein] reductase II: fabK.
Step 13: Octanoyl-[acp] + Malonyl-[acyl-carrier protein] <=> 3-Oxodecanoyl-[acp]. Octanoyl-[acp] + Malonyl-[acyl-carrier protein] <=> 3-Oxodecanoyl-[acp] + CO2 + Acyl-carrier protein (R04960, EC 2.3.1.179). Catalysed by 3-oxoacyl-[acyl-carrier-protein] synthase II: fabF.
Step 14: 3-Oxodecanoyl-[acp] <=> (3R)-3-Hydroxydecanoyl-[acyl-carrier protein]. (3R)-3-Hydroxydecanoyl-[acyl-carrier protein] + NADP+ <=> 3-Oxodecanoyl-[acp] + NADPH (R04534, EC 1.1.1.100). Catalysed by 3-oxoacyl-[acyl-carrier protein] reductase: fabG.
Step 15: (3R)-3-Hydroxydecanoyl-[acyl-carrier protein] <=> trans-Dec-2-enoyl-[acp]. (3R)-3-Hydroxydecanoyl-[acyl-carrier protein] <=> trans-Dec-2-enoyl-[acp] + H2O (R04535, EC 4.2.1.59). Catalysed by 3-hydroxyacyl-[acyl-carrier-protein] dehydratase: fabZ.
Step 16: trans-Dec-2-enoyl-[acp] <=> Decanoyl-[acp]. Decanoyl-[acp] + NAD+ <=> trans-Dec-2-enoyl-[acp] + NADH + H+ (R04961, EC 1.3.1.9). Catalysed by enoyl-[acyl-carrier protein] reductase II: fabK.
Step 17: Decanoyl-[acp] + Malonyl-[acyl-carrier protein] <=> 3-Oxododecanoyl-[acp]. Decanoyl-[acp] + Malonyl-[acyl-carrier protein] <=> 3-Oxododecanoyl-[acp] + CO2 + Acyl-carrier protein (R04963, EC 2.3.1.179). Catalysed by 3-oxoacyl-[acyl-carrier-protein] synthase II: fabF.
Step 18: 3-Oxododecanoyl-[acp] <=> (3R)-3-Hydroxydodecanoyl-[acyl-carrier protein]. (3R)-3-Hydroxydodecanoyl-[acyl-carrier protein] + NADP+ <=> 3-Oxododecanoyl-[acp] + NADPH + H+ (R04964, EC 1.1.1.100). Catalysed by 3-oxoacyl-[acyl-carrier protein] reductase: fabG.
Step 19: (3R)-3-Hydroxydodecanoyl-[acyl-carrier protein] <=> trans-Dodec-2-enoyl-[acp]. (3R)-3-Hydroxydodecanoyl-[acyl-carrier protein] <=> trans-Dodec-2-enoyl-[acp] + H2O (R04965, EC 4.2.1.59). Catalysed by 3-hydroxyacyl-[acyl-carrier-protein] dehydratase: fabZ.
Step 20: trans-Dodec-2-enoyl-[acp] <=> Dodecanoyl-[acyl-carrier protein]. Dodecanoyl-[acyl-carrier protein] + NAD+ <=> trans-Dodec-2-enoyl-[acp] + NADH + H+ (R04724, EC 1.3.1.9). Catalysed by enoyl-[acyl-carrier protein] reductase II: fabK.
Step 21: Dodecanoyl-[acyl-carrier protein] + Malonyl-[acyl-carrier protein] <=> 3-Oxotetradecanoyl-[acp]. Dodecanoyl-[acyl-carrier protein] + Malonyl-[acyl-carrier protein] <=> 3-Oxotetradecanoyl-[acp] + CO2 + Acyl-carrier protein (R04726, EC 2.3.1.179). Catalysed by 3-oxoacyl-[acyl-carrier-protein] synthase II: fabF.
Step 22: 3-Oxotetradecanoyl-[acp] <=> (3R)-3-Hydroxytetradecanoyl-[acyl-carrier protein]. (3R)-3-Hydroxytetradecanoyl-[acyl-carrier protein] + NADP+ <=> 3-Oxotetradecanoyl-[acp] + NADPH + H+ (R04566, EC 1.1.1.100). Catalysed by 3-oxoacyl-[acyl-carrier protein] reductase: fabG.
Step 23: (3R)-3-Hydroxytetradecanoyl-[acyl-carrier protein] <=> trans-Tetradec-2-enoyl-[acp]. (3R)-3-Hydroxytetradecanoyl-[acyl-carrier protein] <=> trans-Tetradec-2-enoyl-[acp] + H2O (R04568, EC 4.2.1.59). Catalysed by 3-hydroxyacyl-[acyl-carrier-protein] dehydratase: fabZ.
Step 24: trans-Tetradec-2-enoyl-[acp] <=> Tetradecanoyl-[acp]. Tetradecanoyl-[acp] + NAD+ <=> trans-Tetradec-2-enoyl-[acp] + NADH + H+ (R04966, EC 1.3.1.9). Catalysed by enoyl-[acyl-carrier protein] reductase II: fabK.
Step 25: Tetradecanoyl-[acp] + Malonyl-[acyl-carrier protein] <=> 3-Oxohexadecanoyl-[acp]. Tetradecanoyl-[acp] + Malonyl-[acyl-carrier protein] <=> 3-Oxohexadecanoyl-[acp] + CO2 + Acyl-carrier protein (R04968, EC 2.3.1.179). Catalysed by 3-oxoacyl-[acyl-carrier-protein] synthase II: fabF.
Step 26: 3-Oxohexadecanoyl-[acp] <=> (3R)-3-Hydroxypalmitoyl-[acyl-carrier protein]. (3R)-3-Hydroxypalmitoyl-[acyl-carrier protein] + NADP+ <=> 3-Oxohexadecanoyl-[acp] + NADPH + H+ (R04543, EC 1.1.1.100). Catalysed by 3-oxoacyl-[acyl-carrier protein] reductase: fabG.
Step 27: (3R)-3-Hydroxypalmitoyl-[acyl-carrier protein] <=> trans-Hexadec-2-enoyl-[acp]. (3R)-3-Hydroxypalmitoyl-[acyl-carrier protein] <=> trans-Hexadec-2-enoyl-[acp] + H2O (R04544, EC 4.2.1.59). Catalysed by 3-hydroxyacyl-[acyl-carrier-protein] dehydratase: fabZ.
Step 28: trans-Hexadec-2-enoyl-[acp] <=> Hexadecanoyl-[acp]. Hexadecanoyl-[acp] + NAD+ <=> trans-Hexadec-2-enoyl-[acp] + NADH + H+ (R04969, EC 1.3.1.9). Catalysed by enoyl-[acyl-carrier protein] reductase II: fabK.

[Cobalamin biosynthesis, anaerobic, uroporphyrinogen III => sirohydrochlorin => cobyrinate a,c-diamide (module M00924, complete in this genome)]
Step 1: Uroporphyrinogen III <=> Precorrin 2. 2 S-Adenosyl-L-methionine + Uroporphyrinogen III <=> 2 S-Adenosyl-L-homocysteine + Precorrin 2 (R03194, EC 2.1.1.107). Catalysed by uroporphyrinogen III methyltransferase / synthase: cobA (P4S50_16175).
Step 2: Precorrin 2 <=> Sirohydrochlorin. Precorrin 2 + NAD+ <=> Sirohydrochlorin + NADH + H+ (R03947, EC 1.3.1.76). Catalysed by precorrin-2 dehydrogenase: P4S50_16185.
Step 3: Sirohydrochlorin <=> Cobalt-sirohydrochlorin. Sirohydrochlorin + Cobalt ion <=> Cobalt-sirohydrochlorin + 2 H+ (R05807, EC 4.99.1.3). Catalysed by sirohydrochlorin cobaltochelatase: P4S50_16095.
Step 4: Cobalt-sirohydrochlorin <=> Cobalt-factor III. Cobalt-sirohydrochlorin + S-Adenosyl-L-methionine <=> Cobalt-factor III + S-Adenosyl-L-homocysteine (R05808, EC 2.1.1.151). Catalysed by precorrin-2/cobalt-factor-2 C20-methyltransferase: P4S50_16075.
Step 5: Cobalt-factor III <=> Cobalt-precorrin 4. S-Adenosyl-L-methionine + Cobalt-factor III + Reduced acceptor <=> S-Adenosyl-L-homocysteine + Cobalt-precorrin 4 + Acceptor (R11580, EC 2.1.1.272). Catalysed by precorrin-3B C17-methyltransferase / cobalt-factor III methyltransferase: cobJ (P4S50_16200).
Step 6: Cobalt-precorrin 4 <=> Cobalt-precorrin 5A. Cobalt-precorrin 4 + S-Adenosyl-L-methionine <=> Cobalt-precorrin 5A + S-Adenosyl-L-homocysteine (R05810, EC 2.1.1.271). Catalysed by precorrin-4/cobalt-precorrin-4 C11-methyltransferase: P4S50_16210.
Step 7: Cobalt-precorrin 5A <=> Cobalt-precorrin 5B. Cobalt-precorrin 5A + H2O <=> Cobalt-precorrin 5B + Acetaldehyde (R07772, EC 3.7.1.12). Catalysed by cobalt-precorrin 5A hydrolase: cbiG (P4S50_16205).
Step 8: Cobalt-precorrin 5B <=> Cobalt-precorrin 6. Cobalt-precorrin 5B + S-Adenosyl-L-methionine <=> Cobalt-precorrin 6 + S-Adenosyl-L-homocysteine (R07773, EC 2.1.1.195). Catalysed by cobalt-precorrin-5B (C1)-methyltransferase: cbiD (P4S50_16225).
Step 9: Cobalt-precorrin 6 <=> Cobalt-dihydro-precorrin 6. Cobalt-precorrin 6 + NADH + H+ <=> Cobalt-dihydro-precorrin 6 + NAD+ (R05812, EC 1.3.1.106). Catalysed by precorrin-6A/cobalt-precorrin-6A reductase: P4S50_16195.
Step 10: Cobalt-dihydro-precorrin 6 <=> Cobalt-precorrin 7. Cobalt-dihydro-precorrin 6 + S-Adenosyl-L-methionine <=> Cobalt-precorrin 7 + S-Adenosyl-L-homocysteine + CO2 (R07774, EC 2.1.1.196). Catalysed by cobalt-precorrin-6B (C15)-methyltransferase: P4S50_16215.
Step 11: Cobalt-precorrin 7 <=> Cobalt-precorrin 8. Cobalt-precorrin 7 + S-Adenosyl-L-methionine <=> Cobalt-precorrin 8 + S-Adenosyl-L-homocysteine (R07775, EC 2.1.1.289). Catalysed by cobalt-precorrin-7 (C5)-methyltransferase: P4S50_16220.
Step 12: Cobalt-precorrin 8 <=> Cobyrinate (R05814, EC 5.4.99.60). Catalysed by precorrin-8X/cobalt-precorrin-8 methylmutase: P4S50_16240.
Step 13: Cobyrinate <=> Cob(II)yrinate a,c diamide. Cobyrinate + 2 L-Glutamine + 2 ATP + 2 H2O <=> Cob(II)yrinate a,c diamide + 2 L-Glutamate + 2 ADP + 2 Orthophosphate (R05815, EC 6.3.5.11). Catalysed by cobyrinic acid a,c-diamide synthase: P4S50_16260.

[Histidine biosynthesis, PRPP => histidine (module M00026, complete in this genome)]
Step 1: 5-Phospho-alpha-D-ribose 1-diphosphate <=> 1-(5-Phospho-D-ribosyl)-ATP. 1-(5-Phospho-D-ribosyl)-ATP + Diphosphate <=> ATP + 5-Phospho-alpha-D-ribose 1-diphosphate (R01071, EC 2.4.2.17). Catalysed by ATP phosphoribosyltransferase: hisG (P4S50_03505); ATP phosphoribosyltransferase regulatory subunit: P4S50_03500.
Step 2: 1-(5-Phospho-D-ribosyl)-ATP <=> Phosphoribosyl-AMP. 1-(5-Phospho-D-ribosyl)-ATP + H2O <=> Phosphoribosyl-AMP + Diphosphate (R04035, EC 3.6.1.31). Catalysed by phosphoribosyl-AMP cyclohydrolase / phosphoribosyl-ATP pyrophosphohydrolase: hisIE (P4S50_03540).
Step 3: Phosphoribosyl-AMP <=> 5-(5-Phospho-D-ribosylaminoformimino)-1-(5-phosphoribosyl)-imidazole-4-carboxamide. Phosphoribosyl-AMP + H2O <=> 5-(5-Phospho-D-ribosylaminoformimino)-1-(5-phosphoribosyl)-imidazole-4-carboxamide (R04037, EC 3.5.4.19). Catalysed by phosphoribosyl-AMP cyclohydrolase / phosphoribosyl-ATP pyrophosphohydrolase: hisIE.
Step 4: 5-(5-Phospho-D-ribosylaminoformimino)-1-(5-phosphoribosyl)-imidazole-4-carboxamide <=> N-(5'-Phospho-D-1'-ribulosylformimino)-5-amino-1-(5''-phospho-D-ribosyl)-4-imidazolecarboxamide (R04640, EC 5.3.1.16). Catalysed by phosphoribosylformimino-5-aminoimidazole carboxamide ribotide isomerase: hisA (P4S50_03530).
Step 5: N-(5'-Phospho-D-1'-ribulosylformimino)-5-amino-1-(5''-phospho-D-ribosyl)-4-imidazolecarboxamide <=> D-erythro-1-(Imidazol-4-yl)glycerol 3-phosphate. N-(5'-Phospho-D-1'-ribulosylformimino)-5-amino-1-(5''-phospho-D-ribosyl)-4-imidazolecarboxamide + L-Glutamine <=> D-erythro-1-(Imidazol-4-yl)glycerol 3-phosphate + 1-(5'-Phosphoribosyl)-5-amino-4-imidazolecarboxamide + L-Glutamate (R04558, EC 4.3.2.10). Catalysed by imidazole glycerol-phosphate synthase subunit HisF: hisF (P4S50_03535); imidazole glycerol-phosphate synthase subunit HisH: hisH (P4S50_03525).
Step 6: D-erythro-1-(Imidazol-4-yl)glycerol 3-phosphate <=> 3-(Imidazol-4-yl)-2-oxopropyl phosphate. D-erythro-1-(Imidazol-4-yl)glycerol 3-phosphate <=> 3-(Imidazol-4-yl)-2-oxopropyl phosphate + H2O (R03457, EC 4.2.1.19). Catalysed by imidazoleglycerol-phosphate dehydratase: hisB (P4S50_03520).
Step 7: 3-(Imidazol-4-yl)-2-oxopropyl phosphate <=> L-Histidinol phosphate. L-Histidinol phosphate + 2-Oxoglutarate <=> 3-(Imidazol-4-yl)-2-oxopropyl phosphate + L-Glutamate (R03243, EC 2.6.1.9). Catalysed by histidinol-phosphate aminotransferase: hisC (P4S50_01495), hisC (P4S50_03515).
Step 8: L-Histidinol phosphate <=> L-Histidinol. L-Histidinol phosphate + H2O <=> L-Histidinol + Orthophosphate (R03013, EC 3.1.3.15). Catalysed by histidinol-phosphatase (PHP family): P4S50_03545.
Step 9: L-Histidinol <=> L-Histidinal. L-Histidinol + NAD+ <=> L-Histidinal + NADH + H+ (R03012, EC 1.1.1.23). Catalysed by histidinol dehydrogenase: hisD (P4S50_03510).
Step 10: L-Histidinal <=> L-Histidine. L-Histidinal + H2O + NAD+ <=> L-Histidine + NADH + H+ (R01163, EC 1.1.1.23). Catalysed by histidinol dehydrogenase: hisD.

[Glycolysis (Embden-Meyerhof pathway), glucose => pyruvate (module M00001, complete in this genome)]
Step 1: alpha-D-Glucose <=> alpha-D-Glucose 6-phosphate. ATP + alpha-D-Glucose <=> ADP + alpha-D-Glucose 6-phosphate (R01786, EC 2.7.1.2). Catalysed by glucokinase: P4S50_04960.
Step 2: alpha-D-Glucose 6-phosphate <=> D-Fructose 6-phosphate (R13199, EC 5.3.1.9). Catalysed by glucose-6-phosphate isomerase: P4S50_02985.
Step 3: D-Fructose 6-phosphate <=> D-Fructose 1,6-bisphosphate. ATP + D-Fructose 6-phosphate <=> ADP + D-Fructose 1,6-bisphosphate (R00756, EC 2.7.1.11). Catalysed by 6-phosphofructokinase 1: pfkA (P4S50_01780).
Step 4: D-Fructose 1,6-bisphosphate <=> Glycerone phosphate + D-Glyceraldehyde 3-phosphate (R01068, EC 4.1.2.13). Catalysed by fructose-bisphosphate aldolase, class II: fba (P4S50_15565), fba (P4S50_15570).
Step 5: Glycerone phosphate <=> D-Glyceraldehyde 3-phosphate. D-Glyceraldehyde 3-phosphate <=> Glycerone phosphate (R01015, EC 5.3.1.1). Catalysed by triosephosphate isomerase (TIM): tpiA (P4S50_04115).
Step 6: D-Glyceraldehyde 3-phosphate <=> 3-Phospho-D-glyceroyl phosphate. D-Glyceraldehyde 3-phosphate + Orthophosphate + NAD+ <=> 3-Phospho-D-glyceroyl phosphate + NADH + H+ (R01061, EC 1.2.1.12). Catalysed by glyceraldehyde 3-phosphate dehydrogenase (phosphorylating): gap (P4S50_04105), gap (P4S50_10755).
Step 7: 3-Phospho-D-glyceroyl phosphate <=> 3-Phospho-D-glycerate. ATP + 3-Phospho-D-glycerate <=> ADP + 3-Phospho-D-glyceroyl phosphate (R01512, EC 2.7.2.3). Catalysed by phosphoglycerate kinase: P4S50_04110.
Step 8: 3-Phospho-D-glycerate <=> 2-Phospho-D-glycerate. 2-Phospho-D-glycerate <=> 3-Phospho-D-glycerate (R01518, EC 5.4.2.12). Catalysed by 2,3-bisphosphoglycerate-independent phosphoglycerate mutase: gpmI (P4S50_04120).
Step 9: 2-Phospho-D-glycerate <=> Phosphoenolpyruvate. 2-Phospho-D-glycerate <=> Phosphoenolpyruvate + H2O (R00658, EC 4.2.1.11). Catalysed by enolase 1/2/3: eno (P4S50_04125).
Step 10: Phosphoenolpyruvate <=> Pyruvate. ATP + Pyruvate <=> ADP + Phosphoenolpyruvate (R00200, EC 2.7.1.40). Catalysed by pyruvate kinase: pyk (P4S50_01785).

[Cobalamin biosynthesis, cobyrinate a,c-diamide => cobalamin (module M00122, complete in this genome)]
Step 1: Cob(II)yrinate a,c diamide <=> Adenosyl cobyrinate a,c diamide. 2 ATP + 2 Cob(II)yrinate a,c diamide + [Reduced NADPH---hemoprotein reductase] <=> 2 Triphosphate + 2 Adenosyl cobyrinate a,c diamide + [Oxidized NADPH---hemoprotein reductase] (R12184, EC 2.5.1.17). Catalysed by cob(I)alamin adenosyltransferase: cobO (P4S50_10695).
Step 2: Adenosyl cobyrinate a,c diamide <=> Adenosyl cobyrinate hexaamide. Adenosyl cobyrinate a,c diamide + 4 L-Glutamine + 4 ATP + 4 H2O <=> Adenosyl cobyrinate hexaamide + 4 L-Glutamate + 4 Orthophosphate + 4 ADP (R05225, EC 6.3.5.10). Catalysed by adenosylcobyric acid synthase: P4S50_17310.
Step 3: Adenosyl cobyrinate hexaamide <=> Adenosyl cobinamide. ATP + Adenosyl cobyrinate hexaamide + (R)-1-Aminopropan-2-ol <=> ADP + Orthophosphate + Adenosyl cobinamide (R07302, EC 6.3.1.10). Catalysed by adenosylcobinamide-phosphate synthase: cbiB (P4S50_16255).
Step 4: Adenosyl cobinamide <=> Adenosyl cobinamide phosphate. Adenosyl cobinamide + ATP <=> Adenosyl cobinamide phosphate + ADP (R05221, EC 2.7.1.156). Catalysed by adenosylcobinamide kinase / adenosylcobinamide-phosphate guanylyltransferase: cobU (P4S50_14340). Alternatively: Adenosyl cobinamide + GTP <=> Adenosyl cobinamide phosphate + GDP (R06558, EC 2.7.1.156). Catalysed by adenosylcobinamide kinase / adenosylcobinamide-phosphate guanylyltransferase: cobU.
- Alternative to steps 3-4: Adenosyl cobyrinate hexaamide <=> Adenosyl cobinamide phosphate. Adenosyl cobyrinate hexaamide + D-1-Aminopropan-2-ol O-phosphate + ATP <=> Adenosyl cobinamide phosphate + ADP + Orthophosphate (R06529, EC 6.3.1.10). Catalysed by adenosylcobinamide-phosphate synthase: cbiB.
Step 5: Adenosyl cobinamide phosphate <=> Adenosine-GDP-cobinamide. Adenosyl cobinamide phosphate + GTP <=> Adenosine-GDP-cobinamide + Diphosphate (R05222, EC 2.7.7.62). Catalysed by adenosylcobinamide kinase / adenosylcobinamide-phosphate guanylyltransferase: cobU.
Step 6: New starting compound: Dimethylbenzimidazole <=> N1-(5-Phospho-alpha-D-ribosyl)-5,6-dimethylbenzimidazole. Nicotinate D-ribonucleotide + Dimethylbenzimidazole <=> Nicotinate + N1-(5-Phospho-alpha-D-ribosyl)-5,6-dimethylbenzimidazole + H+ (R04148, EC 2.4.2.21). Catalysed by nicotinate-nucleotide--dimethylbenzimidazole phosphoribosyltransferase: cobT (P4S50_16655).
Step 7: N1-(5-Phospho-alpha-D-ribosyl)-5,6-dimethylbenzimidazole <=> alpha-Ribazole. N1-(5-Phospho-alpha-D-ribosyl)-5,6-dimethylbenzimidazole + H2O <=> alpha-Ribazole + Orthophosphate (R04594, EC 3.1.3.73). Catalysed by alpha-ribazole phosphatase: P4S50_14330.
Step 8: Adenosine-GDP-cobinamide + alpha-Ribazole <=> Cobamide coenzyme. Cobamide coenzyme + GMP <=> Adenosine-GDP-cobinamide + alpha-Ribazole (R05223, EC 2.7.8.26). Catalysed by adenosylcobinamide-GDP ribazoletransferase: cobS (P4S50_14335).

[Lysine biosynthesis, DAP aminotransferase pathway, aspartate => lysine (module M00527, complete in this genome)]
Step 1: L-Aspartate <=> 4-Phospho-L-aspartate. ATP + L-Aspartate <=> ADP + 4-Phospho-L-aspartate (R00480, EC 2.7.2.4). Catalysed by aspartate kinase: P4S50_03475, dapG (P4S50_06545), P4S50_10915.
Step 2: 4-Phospho-L-aspartate <=> L-Aspartate 4-semialdehyde. L-Aspartate 4-semialdehyde + Orthophosphate + NADP+ <=> 4-Phospho-L-aspartate + NADPH + H+ (R02291, EC 1.2.1.11). Catalysed by aspartate-semialdehyde dehydrogenase: P4S50_03480, P4S50_04050.
Step 3: L-Aspartate 4-semialdehyde <=> (2S,4S)-4-Hydroxy-2,3,4,5-tetrahydrodipicolinate. L-Aspartate 4-semialdehyde + Pyruvate <=> (2S,4S)-4-Hydroxy-2,3,4,5-tetrahydrodipicolinate + H2O (R10147, EC 4.3.3.7). Catalysed by 4-hydroxy-tetrahydrodipicolinate synthase: dapA (P4S50_03485), dapA (P4S50_04045).
Step 4: (2S,4S)-4-Hydroxy-2,3,4,5-tetrahydrodipicolinate <=> 2,3,4,5-Tetrahydrodipicolinate. 2,3,4,5-Tetrahydrodipicolinate + NAD+ + H2O <=> (2S,4S)-4-Hydroxy-2,3,4,5-tetrahydrodipicolinate + NADH + H+ (R04198, EC 1.17.1.8). Catalysed by 4-hydroxy-tetrahydrodipicolinate reductase: dapB (P4S50_03490), dapB (P4S50_04040), dapB (P4S50_12070). Alternatively: 2,3,4,5-Tetrahydrodipicolinate + NADP+ + H2O <=> (2S,4S)-4-Hydroxy-2,3,4,5-tetrahydrodipicolinate + NADPH + H+ (R04199, EC 1.17.1.8). Catalysed by 4-hydroxy-tetrahydrodipicolinate reductase: dapB.
Step 5: 2,3,4,5-Tetrahydrodipicolinate <=> LL-2,6-Diaminoheptanedioate. LL-2,6-Diaminoheptanedioate + 2-Oxoglutarate <=> 2,3,4,5-Tetrahydrodipicolinate + L-Glutamate + H2O (R07613, EC 2.6.1.83). Catalysed by LL-diaminopimelate aminotransferase: P4S50_13735.
Step 6: LL-2,6-Diaminoheptanedioate <=> meso-2,6-Diaminoheptanedioate (R02735, EC 5.1.1.7). Catalysed by diaminopimelate epimerase: dapF (P4S50_12010).
Step 7: meso-2,6-Diaminoheptanedioate <=> L-Lysine. meso-2,6-Diaminoheptanedioate <=> L-Lysine + CO2 (R00451, EC 4.1.1.20). Catalysed by diaminopimelate decarboxylase: lysA (P4S50_03470).

[Reductive acetyl-CoA pathway (Wood-Ljungdahl pathway) (module M00377, complete in this genome)]
Step 1: CO2 <=> CO. CO + H2O + 2 Oxidized ferredoxin <=> CO2 + 2 Reduced ferredoxin + 2 H+ (R07157, EC 1.2.7.4). Catalysed by anaerobic carbon-monoxide dehydrogenase catalytic subunit: cooS (P4S50_13930).
Step 2: From the substrate of step 1: CO2 <=> Formate. CO2 + Hydrogen <=> Formate (R12754, EC 1.17.98.5). Catalysed by formate dehydrogenase (hydrogenase) / hydrogen-dependent carbon dioxide reductase: fdhF (P4S50_01330), fdhF (P4S50_01680); iron hydrogenase HydA2: P4S50_01340, P4S50_01695.
Step 3: Formate + Tetrahydrofolate <=> 10-Formyltetrahydrofolate. Tetrahydrofolate + Formate + ATP <=> ADP + Orthophosphate + 10-Formyltetrahydrofolate (R00943, EC 6.3.4.3). Catalysed by formate--tetrahydrofolate ligase: P4S50_13920.
Step 4: 10-Formyltetrahydrofolate <=> 5,10-Methenyltetrahydrofolate. 5,10-Methenyltetrahydrofolate + H2O <=> 10-Formyltetrahydrofolate + H+ (R01655, EC 3.5.4.9). Catalysed by methylenetetrahydrofolate dehydrogenase (NADP+) / methenyltetrahydrofolate cyclohydrolase: P4S50_13910; methenyltetrahydrofolate cyclohydrolase: P4S50_04695, P4S50_13915.
Step 5: 5,10-Methenyltetrahydrofolate <=> 5,10-Methylenetetrahydrofolate. 5,10-Methylenetetrahydrofolate + NADP+ <=> 5,10-Methenyltetrahydrofolate + NADPH (R01220, EC 1.5.1.5). Catalysed by methylenetetrahydrofolate dehydrogenase (NADP+) / methenyltetrahydrofolate cyclohydrolase: P4S50_13910.
Step 6: 5,10-Methylenetetrahydrofolate <=> 5-Methyltetrahydrofolate. 5-Methyltetrahydrofolate + NAD+ <=> 5,10-Methylenetetrahydrofolate + NADH + H+ (R07168, EC 1.5.1.54). Catalysed by methylenetetrahydrofolate reductase (NADH): P4S50_13900, P4S50_15630.
Step 7: CO + 5-Methyltetrahydrofolate => Tetrahydrofolate + Acetyl-CoA. 5-Methyltetrahydrofolate + Co(I) corrinoid protein + H+ <=> Methyl-Co(III) corrinoid protein + Tetrahydrofolate (R02289, EC 2.1.1.258). Catalysed by 5-methyltetrahydrofolate corrinoid/iron sulfur protein methyltransferase: acsE (P4S50_13875). Then: Acetyl-CoA + Co(I) corrinoid protein + H+ <=> CO + Methyl-Co(III) corrinoid protein + CoA (R08433, EC 2.3.1.169). Catalysed by acetyl-CoA synthase: acsB (P4S50_13870). Alternatively: Tetrahydrofolate + Acetyl-CoA <=> 5-Methyltetrahydrofolate + CoA + CO (R10243, EC 2.1.1.258, 2.3.1.169). Catalysed by acetyl-CoA decarbonylase/synthase, CODH/ACS complex subunit delta: acsD (P4S50_13885); acetyl-CoA decarbonylase/synthase, CODH/ACS complex subunit gamma: acsC (P4S50_13880); acetyl-CoA synthase: acsB; 5-methyltetrahydrofolate corrinoid/iron sulfur protein methyltransferase: acsE.

[Shikimate pathway, phosphoenolpyruvate + erythrose-4P => chorismate (module M00022, complete in this genome)]
Step 1: Phosphoenolpyruvate + D-Erythrose 4-phosphate <=> 2-Dehydro-3-deoxy-D-arabino-heptonate 7-phosphate. Phosphoenolpyruvate + D-Erythrose 4-phosphate + H2O <=> 2-Dehydro-3-deoxy-D-arabino-heptonate 7-phosphate + Orthophosphate (R01826, EC 2.5.1.54). Catalysed by 3-deoxy-7-phosphoheptulonate synthase: aroF (P4S50_07120), aroF (P4S50_08525).
Step 2: 2-Dehydro-3-deoxy-D-arabino-heptonate 7-phosphate <=> 3-Dehydroquinate. 2-Dehydro-3-deoxy-D-arabino-heptonate 7-phosphate <=> 3-Dehydroquinate + Orthophosphate (R03083, EC 4.2.3.4). Catalysed by 3-dehydroquinate synthase: aroB (P4S50_12420).
Step 3: 3-Dehydroquinate <=> 3-Dehydroshikimate. 3-Dehydroquinate <=> 3-Dehydroshikimate + H2O (R03084, EC 4.2.1.10). Catalysed by 3-dehydroquinate dehydratase II: aroQ (P4S50_11340).
Step 4: 3-Dehydroshikimate <=> Shikimate. Shikimate + NADP+ <=> 3-Dehydroshikimate + NADPH + H+ (R02413, EC 1.1.1.25). Catalysed by shikimate dehydrogenase: aroE (P4S50_11385).
Step 5: Shikimate <=> Shikimate 3-phosphate. ATP + Shikimate <=> ADP + Shikimate 3-phosphate (R02412, EC 2.7.1.71). Catalysed by shikimate kinase: P4S50_11345.
Step 6: Shikimate 3-phosphate <=> 5-O-(1-Carboxyvinyl)-3-phosphoshikimate. Phosphoenolpyruvate + Shikimate 3-phosphate <=> Orthophosphate + 5-O-(1-Carboxyvinyl)-3-phosphoshikimate (R03460, EC 2.5.1.19). Catalysed by 3-phosphoshikimate 1-carboxyvinyltransferase: aroA (P4S50_12415).
Step 7: 5-O-(1-Carboxyvinyl)-3-phosphoshikimate <=> Chorismate. 5-O-(1-Carboxyvinyl)-3-phosphoshikimate <=> Chorismate + Orthophosphate (R01714, EC 4.2.3.5). Catalysed by chorismate synthase: aroC (P4S50_12425).

[UDP-MurNAc biosynthesis, Fru-6P => UDP-MurNAc (module M00995, complete in this genome)]
Step 1: D-Fructose 6-phosphate <=> D-Glucosamine 6-phosphate. L-Glutamine + D-Fructose 6-phosphate <=> L-Glutamate + D-Glucosamine 6-phosphate (R00768, EC 2.6.1.16). Catalysed by glutamine---fructose-6-phosphate transaminase (isomerizing): glmS (P4S50_17170).
Step 2: D-Glucosamine 6-phosphate <=> alpha-D-Glucosamine 1-phosphate. alpha-D-Glucosamine 1-phosphate <=> D-Glucosamine 6-phosphate (R02060, EC 5.4.2.10). Catalysed by phosphoglucosamine mutase: glmM (P4S50_17175).
Step 3: alpha-D-Glucosamine 1-phosphate <=> N-Acetyl-alpha-D-glucosamine 1-phosphate. Acetyl-CoA + alpha-D-Glucosamine 1-phosphate <=> CoA + N-Acetyl-alpha-D-glucosamine 1-phosphate (R05332, EC 2.3.1.157). Catalysed by bifunctional UDP-N-acetylglucosamine pyrophosphorylase / glucosamine-1-phosphate N-acetyltransferase: glmU (P4S50_19855).
Step 4: N-Acetyl-alpha-D-glucosamine 1-phosphate <=> UDP-N-acetyl-alpha-D-glucosamine. UTP + N-Acetyl-alpha-D-glucosamine 1-phosphate <=> Diphosphate + UDP-N-acetyl-alpha-D-glucosamine (R00416, EC 2.7.7.23). Catalysed by bifunctional UDP-N-acetylglucosamine pyrophosphorylase / glucosamine-1-phosphate N-acetyltransferase: glmU.
Step 5: UDP-N-acetyl-alpha-D-glucosamine <=> UDP-N-acetyl-3-(1-carboxyvinyl)-D-glucosamine. Phosphoenolpyruvate + UDP-N-acetyl-alpha-D-glucosamine <=> UDP-N-acetyl-3-(1-carboxyvinyl)-D-glucosamine + Orthophosphate (R00660, EC 2.5.1.7). Catalysed by UDP-N-acetylglucosamine 1-carboxyvinyltransferase: murA (P4S50_12225), murA (P4S50_17055).
Step 6: UDP-N-acetyl-3-(1-carboxyvinyl)-D-glucosamine <=> UDP-N-acetylmuramate. UDP-N-acetylmuramate + NAD+ <=> UDP-N-acetyl-3-(1-carboxyvinyl)-D-glucosamine + NADH + H+ (R03191, EC 1.3.1.98). Catalysed by UDP-N-acetylmuramate dehydrogenase: murB (P4S50_01725). Alternatively: UDP-N-acetylmuramate + NADP+ <=> UDP-N-acetyl-3-(1-carboxyvinyl)-D-glucosamine + NADPH + H+ (R03192, EC 1.3.1.98). Catalysed by UDP-N-acetylmuramate dehydrogenase: murB.

[De novo pyrimidine biosynthesis, glutamine (+ PRPP) => UMP (module M00051, complete in this genome)]
Step 1: L-Glutamine <=> Carbamoyl phosphate. 2 ATP + L-Glutamine + HCO3- + H2O <=> 2 ADP + Orthophosphate + L-Glutamate + Carbamoyl phosphate (R00575, EC 6.3.5.5). Catalysed by carbamoyl-phosphate synthase large subunit: carB (P4S50_09505), carB (P4S50_14615); carbamoyl-phosphate synthase small subunit: carA (P4S50_09510), carA (P4S50_14620).
Step 2: Carbamoyl phosphate <=> N-Carbamoyl-L-aspartate. Carbamoyl phosphate + L-Aspartate <=> Orthophosphate + N-Carbamoyl-L-aspartate (R01397, EC 2.1.3.2). Catalysed by aspartate carbamoyltransferase catalytic subunit: pyrB (P4S50_03110); aspartate carbamoyltransferase regulatory subunit: P4S50_03115.
Step 3: N-Carbamoyl-L-aspartate <=> (S)-Dihydroorotate. (S)-Dihydroorotate + H2O <=> N-Carbamoyl-L-aspartate (R01993, EC 3.5.2.3). Catalysed by dihydroorotase: P4S50_14630.
Step 4: (S)-Dihydroorotate <=> Orotate. (S)-Dihydroorotate + NAD+ <=> Orotate + H+ + NADH (R01869, EC 1.3.1.14). Catalysed by dihydroorotate dehydrogenase electron transfer subunit: P4S50_14610; dihydroorotate dehydrogenase (NAD+) catalytic subunit: P4S50_14605.
Step 5: Orotate + 5-Phospho-alpha-D-ribose 1-diphosphate <=> Orotidine 5'-phosphate. Orotidine 5'-phosphate + Diphosphate <=> Orotate + 5-Phospho-alpha-D-ribose 1-diphosphate (R01870, EC 2.4.2.10). Catalysed by orotate phosphoribosyltransferase: pyrE (P4S50_14600).
Step 6: Orotidine 5'-phosphate <=> UMP. Orotidine 5'-phosphate <=> UMP + CO2 (R00965, EC 4.1.1.23). Catalysed by orotidine-5'-phosphate decarboxylase: pyrF (P4S50_14625).

[Threonine biosynthesis, aspartate => homoserine => threonine (module M00018, complete in this genome)]
Step 1: L-Aspartate <=> 4-Phospho-L-aspartate. Reaction R00480 (P4S50_03475, dapG, P4S50_10915), as in step 1 of module M00527.
Step 2: 4-Phospho-L-aspartate <=> L-Aspartate 4-semialdehyde. Reaction R02291 (P4S50_03480, P4S50_04050), as in step 2 of module M00527.
